Oxidative Phosphorylation in Homo sapiens (part 2 of 3)
Subsystem of IEC1907 (opencobra/cobratoolbox), a genome-scale metabolic model of Homo sapiens. It holds 8 reactions and 99 genes.
The model file names no subsystems; reactions are grouped by the subsystem or pathway that their identifiers have in BiGG, VMH, KEGG or MetaCyc, so a group may be only a fragment of its pathway.

reaction | equation | compartment | EC | gene rule | PMID
(continued) and ATP5MF or NSF and ATP5PB and ATP5PF and ATP5PD and ATP5ME and ATP5MC3 and ATP5MG and ATP5MF or ATP5MG and NSF and ATP5PD and ATP5MF and ATP5PB and ATP5PF and ATP5MC1 and ATP5ME or NSF and ATP5MF and ATP5PB and ATP5PD and ATP5MC1 and ATP5ME and ATP5MG and ATP5PF or NSF and ATP5MF and ATP5PB and ATP5PD and ATP5ME and ATP5MG and ATP5PF and ATP5MC3 or ATP5MG and NSF and ATP5PD and ATP5PF and ATP5MC2 and ATP5MF and ATP5ME and ATP5PB or ATP5MG and NSF and ATP5MC1 and ATP5MF and ATP5PB and ATP5PD and ATP5PF and ATP5ME or ATP5MG and ATP5MC2 and NSF and ATP5PD and ATP5PF and ATP5MF and ATP5ME and ATP5PB or NSF and ATP5PB and ATP5PD and ATP5PF and ATP5ME and ATP5MG and ATP5MC2 and ATP5MF or ATP5MG and NSF and ATP5PD and ATP5MF and ATP5PF and ATP5MC2 and ATP5PB and ATP5ME or ATP5MC3 and NSF and ATP5PD and ATP5ME and ATP5PB and ATP5MG and ATP5MF and ATP5PF or ATP5MG and ATP5MC2 and NSF and ATP5PD and ATP5MF and ATP5PF and ATP5PB and ATP5ME or NSF and ATP5PB and ATP5PD and ATP5ME and ATP5MG and ATP5MF and ATP5MC3 and ATP5PF or ATP5MC2 and NSF and ATP5PB and ATP5PD and ATP5PF and ATP5ME and ATP5MG and ATP5MF or ATP5MG and NSF and ATP5PD and ATP5MF and ATP5PF and ATP5MC3 and ATP5ME and ATP5PB or NSF and ATP5PB and ATP5PD and ATP5ME and ATP5MG and ATP5PF and ATP5MC3 and ATP5MF or ATP5MG and NSF and ATP5PD and ATP5MF and ATP5PB and ATP5PF and ATP5ME and ATP5MC3 or ATP5MG and NSF and ATP5PD and ATP5MF and ATP5PB and ATP5PF and ATP5ME and ATP5MC3 or ATP5MC3 and NSF and ATP5PB and ATP5PD and ATP5ME and ATP5MG and ATP5PF and ATP5MF or ATP5MC3 and ATP5MG and NSF and ATP5PD and ATP5MF and ATP5PB and ATP5PF and ATP5ME or NSF and ATP5PB and ATP5PD and ATP5MC1 and ATP5ME and ATP5MG and ATP5MF and ATP5PF or ATP5MG and NSF and ATP5PD and ATP5MF and ATP5MC3 and ATP5PF and ATP5ME and ATP5PB or NSF and ATP5PD and ATP5PF and ATP5ME and ATP5MC3 and ATP5PB and ATP5MG and ATP5MF or ATP5MG and NSF and ATP5PD and ATP5MF and ATP5PB and ATP5MC3 and ATP5PF and ATP5ME or ATP5MG and NSF and ATP5PD and ATP5PF and ATP5MF and ATP5ME and ATP5MC3 and ATP5PB or NSF and ATP5PB and ATP5PD and ATP5ME and ATP5MC3 and ATP5MG and ATP5MF and ATP5PF or ATP5MG and ATP5MC2 and NSF and ATP5PD and ATP5PB and ATP5PF and ATP5MF and ATP5ME or NSF and ATP5PF and ATP5PB and ATP5PD and ATP5MC1 and ATP5ME and ATP5MG and ATP5MF or ATP5MC3 and NSF and ATP5PD and ATP5PF and ATP5ME and ATP5PB and ATP5MG and ATP5MF or ATP5MG and ATP5MC2 and NSF and ATP5PD and ATP5MF and ATP5PF and ATP5ME and ATP5PB or ATP5MG and NSF and ATP5PD and ATP5PB and ATP5MF and ATP5MC3 and ATP5PF and ATP5ME or ATP5MG and NSF and ATP5PD and ATP5MF and ATP5PB and ATP5PF and ATP5MC3 and ATP5ME or NSF and ATP5PB and ATP5PD and ATP5PF and ATP5ME and ATP5MG and ATP5MC2 and ATP5MF or ATP5MG and NSF and ATP5PD and ATP5PB and ATP5MF and ATP5MC2 and ATP5PF and ATP5ME or ATP5MC3 and ATP5MG and NSF and ATP5PD and ATP5MF and ATP5PF and ATP5ME and ATP5PB or NSF and ATP5MF and ATP5PD and ATP5ME and ATP5PB and ATP5MG and ATP5MC2 and ATP5PF or NSF and ATP5PB and ATP5PD and ATP5PF and ATP5MC1 and ATP5ME and ATP5MG and ATP5MF or ATP5MC2 and NSF and ATP5MF and ATP5PB and ATP5PD and ATP5ME and ATP5MG and ATP5PF or ATP5MC3 and ATP5MG and NSF and ATP5PD and ATP5PB and ATP5PF and ATP5MF and ATP5ME or ATP5MC3 and ATP5MG and NSF and ATP5PD and ATP5MF and ATP5PF and ATP5ME and ATP5PB or ATP5MG and NSF and ATP5PD and ATP5PB and ATP5MF and ATP5MC1 and ATP5PF and ATP5ME or ATP5MG and NSF and ATP5PD and ATP5MF and ATP5MC2 and ATP5PB and ATP5PF and ATP5ME or ATP5MG and NSF and ATP5MC1 and ATP5PD and ATP5PB and ATP5MF and ATP5PF and ATP5ME or ATP5MC3 and ATP5MG and NSF and ATP5PD and ATP5MF and ATP5PB and ATP5PF and ATP5ME or ATP5MG and NSF and ATP5MC1 and ATP5PD and ATP5MF and ATP5PB and ATP5PF and ATP5ME or ATP5MG and NSF and ATP5PD and ATP5MF and ATP5PB and ATP5PF and ATP5MC1 and ATP5ME or ATP5MG and NSF and ATP5PD and ATP5MF and ATP5PF and ATP5ME and ATP5MC3 and ATP5PB or ATP5MC2 and NSF and ATP5PB and ATP5PD and ATP5PF and ATP5ME and ATP5MG and ATP5MF or ATP5MG and NSF and ATP5MC1 and ATP5PD and ATP5PB and ATP5MF and ATP5PF and ATP5ME or NSF and ATP5MF and ATP5PB and ATP5PD and ATP5ME and ATP5MC3 and ATP5MG and ATP5PF or NSF and ATP5PB and ATP5PD and ATP5ME and ATP5MC3 and ATP5MG and ATP5PF and ATP5MF or ATP5MG and NSF and ATP5MC1 and ATP5PB and ATP5PD and ATP5PF and ATP5MF and ATP5ME or ATP5MC3 and ATP5MG and NSF and ATP5PD and ATP5PB and ATP5PF and ATP5MF and ATP5ME or ATP5MG and NSF and ATP5PD and ATP5MF and ATP5PF and ATP5MC1 and ATP5ME and ATP5PB or ATP5MG and NSF and ATP5MC1 and ATP5PB and ATP5MF and ATP5PD and ATP5PF and ATP5ME or ATP5MC3 and NSF and ATP5MF and ATP5PD and ATP5PF and ATP5ME and ATP5PB and ATP5MG or ATP5MG and NSF and ATP5PD and ATP5PB and ATP5PF and ATP5MF and ATP5MC3 and ATP5ME or ATP5MG and NSF and ATP5PD and ATP5MF and ATP5PF and ATP5MC1 and ATP5ME and ATP5PB or ATP5MG and NSF and ATP5PD and ATP5PB and ATP5MF and ATP5PF and ATP5ME and ATP5MC3 or ATP5MG and NSF and ATP5PD and ATP5MF and ATP5MC2 and ATP5PF and ATP5ME and ATP5PB or NSF and ATP5PB and ATP5PD and ATP5ME and ATP5MG and ATP5MC2 and ATP5MF and ATP5PF or NSF and ATP5MF and ATP5PB and ATP5PD and ATP5PF and ATP5ME and ATP5MG and ATP5MC3 or ATP5MG and NSF and ATP5PD and ATP5PB and ATP5MF and ATP5MC2 and ATP5PF and ATP5ME or ATP5MC2 and NSF and ATP5MF and ATP5PB and ATP5PD and ATP5PF and ATP5ME and ATP5MG or NSF and ATP5MF and ATP5PB and ATP5PD and ATP5MC1 and ATP5ME and ATP5MG and ATP5PF or NSF and ATP5MF and ATP5PF and ATP5PD and ATP5ME and ATP5PB and ATP5MG and ATP5MC2 or ATP5MG and NSF and ATP5MC1 and ATP5PD and ATP5MF and ATP5PF and ATP5ME and ATP5PB or ATP5MG and NSF and ATP5MC1 and ATP5PD and ATP5PF and ATP5MF and ATP5ME and ATP5PB or ATP5MG and NSF and ATP5PD and ATP5PF and ATP5MF and ATP5MC1 and ATP5ME and ATP5PB or ATP5MG and NSF and ATP5PD and ATP5MF and ATP5MC1 and ATP5PF and ATP5ME and ATP5PB or ATP5MG and NSF and ATP5MC1 and ATP5PD and ATP5PF and ATP5MF and ATP5ME and ATP5PB or ATP5MC2 and NSF and ATP5PD and ATP5ME and ATP5PB and ATP5MG and ATP5PF and ATP5MF or ATP5MG and NSF and ATP5PD and ATP5MF and ATP5PB and ATP5MC1 and ATP5PF and ATP5ME or NSF and ATP5PD and ATP5ME and ATP5MC3 and ATP5PB and ATP5MG and ATP5MF and ATP5PF or ATP5MG and NSF and ATP5PD and ATP5MF and ATP5PB and ATP5PF and ATP5MC3 and ATP5ME or ATP5MG and ATP5MC2 and NSF and ATP5PD and ATP5PB and ATP5MF and ATP5PF and ATP5ME or ATP5MG and NSF and ATP5PD and ATP5PB and ATP5MF and ATP5PF and ATP5MC3 and ATP5ME or ATP5MG and NSF and ATP5PD and ATP5PF and ATP5MF and ATP5MC3 and ATP5ME and ATP5PB or ATP5MG and ATP5MC2 and NSF and ATP5PD and ATP5MF and ATP5PB and ATP5PF and ATP5ME or ATP5MC3 and NSF and ATP5MF and ATP5PB and ATP5PD and ATP5PF and ATP5ME and ATP5MG or ATP5MG and NSF and ATP5PD and ATP5PB and ATP5PF and ATP5MF and ATP5ME and ATP5MC3 or ATP5MC3 and NSF and ATP5PB and ATP5PD and ATP5ME and ATP5MG and ATP5MF and ATP5PF or ATP5MC3 and ATP5MG and NSF and ATP5PD and ATP5MF and ATP5PB and ATP5PF and ATP5ME or ATP5MC2 and NSF and ATP5PD and ATP5ME and ATP5PB and ATP5MG and ATP5MF and ATP5PF or NSF and ATP5PB and ATP5PD and ATP5MC1 and ATP5ME and ATP5MG and ATP5PF and ATP5MF or NSF and ATP5MF and ATP5PD and ATP5ME and ATP5MC3 and ATP5PB and ATP5MG and ATP5PF or ATP5MG and NSF and ATP5PD and ATP5MC2 and ATP5MF and ATP5PF and ATP5ME and ATP5PB or NSF and ATP5PF and ATP5PB and ATP5PD and ATP5ME and ATP5MG and ATP5MC3 and ATP5MF or ATP5MG and NSF and ATP5PD and ATP5PB and ATP5PF and ATP5MC2 and ATP5MF and ATP5ME or ATP5MC3 and ATP5MG and NSF and ATP5PD and ATP5MF and ATP5PF and ATP5ME and ATP5PB or ATP5MG and NSF and ATP5MC1 and ATP5MF and ATP5PB and ATP5PD and ATP5PF and ATP5ME or ATP5MC3 and ATP5MG and NSF and ATP5PD and ATP5MF and ATP5PF and ATP5ME and ATP5PB or ATP5MC3 and NSF and ATP5MF and ATP5PD and ATP5ME and ATP5PB and ATP5MG and ATP5PF or ATP5MG and ATP5MC2 and NSF and ATP5PD and ATP5PB and ATP5MF and ATP5PF and ATP5ME or NSF and ATP5MF and ATP5PD and ATP5ME and ATP5MC3 and ATP5PB and ATP5MG and ATP5PF or NSF and ATP5MF and ATP5PD and ATP5MC1 and ATP5ME and ATP5PB and ATP5MG and ATP5PF or NSF and ATP5MF and ATP5PD and ATP5MC1 and ATP5ME and ATP5PB and ATP5MG and ATP5PF or NSF and ATP5PB and ATP5PD and ATP5ME and ATP5MG and ATP5MF and ATP5MC3 and ATP5PF or ATP5MG and NSF and ATP5PD and ATP5MF and ATP5PF and ATP5PB and ATP5ME and ATP5MC3 or ATP5MG and NSF and ATP5PD and ATP5MF and ATP5PB and ATP5PF and ATP5ME and ATP5MC3 or ATP5MG and NSF and ATP5PD and ATP5PB and ATP5MF and ATP5PF and ATP5ME and ATP5MC3 or NSF and ATP5PB and ATP5PD and ATP5MC1 and ATP5ME and ATP5MG and ATP5MF and ATP5PF or ATP5MG and NSF and ATP5MC1 and ATP5PD and ATP5PB and ATP5PF and ATP5MF and ATP5ME or ATP5MC2 and NSF and ATP5MF and ATP5PD and ATP5ME and ATP5PB and ATP5MG and ATP5PF or NSF and ATP5PB and ATP5PD and ATP5ME and ATP5MC3 and ATP5MG and ATP5MF and ATP5PF or ATP5MG and NSF and ATP5PD and ATP5PF and ATP5MF and ATP5PB and ATP5MC1 and ATP5ME or NSF and ATP5PB and ATP5PD and ATP5PF and ATP5ME and ATP5MC3 and ATP5MG and ATP5MF or NSF and ATP5PD and ATP5ME and ATP5PB and ATP5MG and ATP5MC2 and ATP5MF and ATP5PF or NSF and ATP5MF and ATP5PB and ATP5PD and ATP5ME and ATP5MG and ATP5PF and ATP5MC3 or ATP5MG and ATP5MC2 and NSF and ATP5PD and ATP5MF and ATP5PF and ATP5ME and ATP5PB or ATP5MG and NSF and ATP5PD and ATP5PF and ATP5MF and ATP5MC2 and ATP5ME and ATP5PB or NSF and ATP5PB and ATP5PD and ATP5MC1 and ATP5ME and ATP5MG and ATP5MF and ATP5PF or NSF and ATP5MF and ATP5PB and ATP5PD and ATP5PF and ATP5ME and ATP5MG and ATP5MC2 or ATP5MG and NSF and ATP5PD and ATP5MF and ATP5PB and ATP5MC3 and ATP5PF and ATP5ME or ATP5MC3 and NSF and ATP5PD and ATP5PF and ATP5ME and ATP5PB and ATP5MG and ATP5MF or NSF and ATP5MF and ATP5PB and ATP5PD and ATP5PF and ATP5ME and ATP5MC3 and ATP5MG or NSF and ATP5MF and ATP5PD and ATP5ME and ATP5PB and ATP5MG and ATP5MC2 and ATP5PF or ATP5MG and NSF and ATP5MC1 and ATP5MF and ATP5PD and ATP5PF and ATP5ME and ATP5PB or ATP5MG and ATP5MC2 and NSF and ATP5PD and ATP5MF and ATP5PB and ATP5PF and ATP5ME or ATP5MG and NSF and ATP5PD and ATP5PB and ATP5MF and ATP5MC3 and ATP5PF and ATP5ME or ATP5MG and ATP5MC2 and NSF and ATP5PD and ATP5PB and ATP5PF and ATP5MF and ATP5ME or ATP5MC3 and NSF and ATP5PB and ATP5PD and ATP5ME and ATP5MG and ATP5MF and ATP5PF or ATP5MG and NSF and ATP5MC1 and ATP5PD and ATP5PB and ATP5MF and ATP5PF and ATP5ME or ATP5MG and NSF and ATP5MC1 and ATP5PD and ATP5MF and ATP5PB and ATP5PF and ATP5ME or ATP5MG and NSF and ATP5MC1 and ATP5PB and ATP5MF and ATP5PD and ATP5PF and ATP5ME or ATP5MG and NSF and ATP5PD and ATP5PB and ATP5MC2 and ATP5PF and ATP5MF and ATP5ME or NSF and ATP5PB and ATP5PF and ATP5PD and ATP5ME and ATP5MG and ATP5MC2 and ATP5MF or ATP5MC3 and ATP5MG and NSF and ATP5PD and ATP5MF and ATP5PF and ATP5ME and ATP5PB or ATP5MC3 and ATP5MG and NSF and ATP5PD and ATP5PB and ATP5MF and ATP5PF and ATP5ME or ATP5MG and NSF and ATP5PD and ATP5PF and ATP5PB and ATP5MF and ATP5ME and ATP5MC3 or ATP5MC2 and NSF and ATP5PF and ATP5PB and ATP5PD and ATP5ME and ATP5MG and ATP5MF or NSF and ATP5MF and ATP5PD and ATP5MC1 and ATP5ME and ATP5PB and ATP5MG and ATP5PF or ATP5MG and NSF and ATP5MC1 and ATP5MF and ATP5PF and ATP5PB and ATP5PD and ATP5ME or NSF and ATP5PF and ATP5PB and ATP5PD and ATP5ME and ATP5MG and ATP5MC2 and ATP5MF or ATP5MG and NSF and ATP5MC1 and ATP5PD and ATP5MF and ATP5PF and ATP5ME and ATP5PB or ATP5MG and NSF and ATP5PD and ATP5PF and ATP5PB and ATP5MF and ATP5MC1 and ATP5ME or ATP5MG and NSF and ATP5MC1 and ATP5PD and ATP5MF and ATP5PB and ATP5PF and ATP5ME or ATP5MC3 and ATP5MG and NSF and ATP5PD and ATP5MF and ATP5PF and ATP5ME and ATP5PB or ATP5MC3 and ATP5MG and NSF and ATP5PD and ATP5PB and ATP5MF and ATP5PF and ATP5ME or ATP5MG and NSF and ATP5PD and ATP5PF and ATP5MF and ATP5MC3 and ATP5ME and ATP5PB or NSF and ATP5PB and ATP5PD and ATP5ME and ATP5MC3 and ATP5MG and ATP5MF and ATP5PF or ATP5MG and NSF and ATP5PD and ATP5MF and ATP5MC2 and ATP5PF and ATP5ME and ATP5PB or ATP5MG and NSF and ATP5MC1 and ATP5PD and ATP5MF and ATP5PB and ATP5PF and ATP5ME or ATP5MG and NSF and ATP5MC1 and ATP5PB and ATP5PD and ATP5MF and ATP5PF and ATP5ME or ATP5MG and NSF and ATP5PD and ATP5MF and ATP5PF and ATP5ME and ATP5MC3 and ATP5PB or ATP5MC3 and ATP5MG and NSF and ATP5PD and ATP5MF and ATP5PF and ATP5ME and ATP5PB or ATP5MC2 and NSF and ATP5MF and ATP5PB and ATP5PD and ATP5ME and ATP5MG and ATP5PF or NSF and ATP5PD and ATP5ME and ATP5PB and ATP5MG and ATP5MC2 and ATP5PF and ATP5MF or ATP5MG and NSF and ATP5PD and ATP5MF and ATP5PF and ATP5MC1 and ATP5ME and ATP5PB or ATP5MG and NSF and ATP5MC1 and ATP5PD and ATP5MF and ATP5PF and ATP5ME and ATP5PB or ATP5MG and NSF and ATP5PD and ATP5MF and ATP5PF and ATP5ME and ATP5MC3 and ATP5PB or ATP5MG and NSF and ATP5PD and ATP5MC2 and ATP5PB and ATP5MF and ATP5PF and ATP5ME or ATP5MC3 and NSF and ATP5PB and ATP5PF and ATP5PD and ATP5ME and ATP5MG and ATP5MF or ATP5MG and NSF and ATP5MC1 and ATP5PD and ATP5MF and ATP5PF and ATP5ME and ATP5PB or ATP5MC3 and NSF and ATP5PB and ATP5PD and ATP5PF and ATP5ME and ATP5MG and ATP5MF or ATP5MC2 and NSF and ATP5PD and ATP5ME and ATP5PB and ATP5MG and ATP5PF and ATP5MF or ATP5MG and NSF and ATP5PD and ATP5MF and ATP5PB and ATP5PF and ATP5ME and ATP5MC3 or ATP5MG and NSF and ATP5PD and ATP5MF and ATP5MC2 and ATP5PF and ATP5ME and ATP5PB or ATP5MG and ATP5MC2 and NSF and ATP5PD and ATP5MF and ATP5PF and ATP5ME and ATP5PB or ATP5MG and NSF and ATP5PD and ATP5MF and ATP5PB and ATP5PF and ATP5MC1 and ATP5ME or NSF and ATP5PB and ATP5PD and ATP5PF and ATP5ME and ATP5MG and ATP5MF and ATP5MC3 or ATP5MG and NSF and ATP5PD and ATP5PB and ATP5MF and ATP5PF and ATP5ME and ATP5MC3 or ATP5MC2 and NSF and ATP5PF and ATP5PD and ATP5ME and ATP5PB and ATP5MG and ATP5MF or NSF and ATP5PB and ATP5PD and ATP5ME and ATP5MC3 and ATP5MG and ATP5PF and ATP5MF or ATP5MG and ATP5MC2 and NSF and ATP5PD and ATP5PB and ATP5MF and ATP5PF and ATP5ME or ATP5MG and ATP5MC2 and NSF and ATP5PD and ATP5MF and ATP5PB and ATP5PF and ATP5ME or ATP5MG and NSF and ATP5PD and ATP5PF and ATP5MF and ATP5MC1 and ATP5ME and ATP5PB or ATP5MG and NSF and ATP5MC1 and ATP5PD and ATP5MF and ATP5PF and ATP5ME and ATP5PB or ATP5MG and NSF and ATP5MC1 and ATP5MF and ATP5PB and ATP5PD and ATP5PF and ATP5ME or NSF and ATP5PB and ATP5PD and ATP5ME and ATP5MG and ATP5PF and ATP5MC3 and ATP5MF or ATP5MG and NSF and ATP5MC1 and ATP5PD and ATP5MF and ATP5PB and ATP5PF and ATP5ME or NSF and ATP5PD and ATP5ME and ATP5PB and ATP5MG and ATP5MC2 and ATP5PF and ATP5MF or ATP5MC3 and ATP5MG and NSF and ATP5PD and ATP5PF and ATP5PB and ATP5MF and ATP5ME or ATP5MG and NSF and ATP5MC1 and ATP5PB and ATP5MF and ATP5PD and ATP5PF and ATP5ME or NSF and ATP5PB and ATP5PD and ATP5PF and ATP5ME and ATP5MC3 and ATP5MG and ATP5MF or NSF and ATP5PF and ATP5PB and ATP5PD and ATP5MC1 and ATP5ME and ATP5MG and ATP5MF or ATP5MG and NSF and ATP5PD and ATP5MF and ATP5PB and ATP5PF and ATP5MC2 and ATP5ME or ATP5MG and NSF and ATP5PD and ATP5PF and ATP5MF and ATP5PB and ATP5MC3 and ATP5ME or ATP5MG and NSF and ATP5PD and ATP5MF and ATP5PB and ATP5PF and ATP5MC3 and ATP5ME or NSF and ATP5PD and ATP5PF and ATP5ME and ATP5PB and ATP5MG and ATP5MF and ATP5MC3 or NSF and ATP5MF and ATP5PD and ATP5ME and ATP5PB and ATP5MG and ATP5MC2 and ATP5PF or NSF and ATP5MF and ATP5PF and ATP5PB and ATP5PD and ATP5ME and ATP5MG and ATP5MC3 or NSF and ATP5PB and ATP5PD and ATP5ME and ATP5MG and ATP5MC2 and ATP5PF and ATP5MF or ATP5MC2 and NSF and ATP5MF and ATP5PB and ATP5PD and ATP5ME and ATP5MG and ATP5PF or ATP5MC3 and NSF and ATP5PB and ATP5PF and ATP5PD and ATP5ME and ATP5MG and ATP5MF or NSF and ATP5PB and ATP5PD and ATP5MC1 and ATP5ME and ATP5MG and ATP5MF and ATP5PF or ATP5MG and NSF and ATP5PD and ATP5PB and ATP5PF and ATP5MF and ATP5MC1 and ATP5ME or NSF and ATP5PB and ATP5PD and ATP5ME and ATP5MG and ATP5MC2 and ATP5MF and ATP5PF or NSF and ATP5MF and ATP5PB and ATP5PD and ATP5MC1 and ATP5ME and ATP5MG and ATP5PF or ATP5MG and NSF and ATP5PD and ATP5MF and ATP5PF and ATP5MC3 and ATP5ME and ATP5PB or NSF and ATP5PD and ATP5ME and ATP5PB and ATP5MG and ATP5MC2 and ATP5MF and ATP5PF or ATP5MG and NSF and ATP5PD and ATP5PB and ATP5PF and ATP5MF and ATP5MC1 and ATP5ME or ATP5MG and NSF and ATP5MC1 and ATP5MF and ATP5PB and ATP5PD and ATP5PF and ATP5ME or NSF and ATP5MF and ATP5PB and ATP5PD and ATP5ME and ATP5MG and ATP5PF and ATP5MC3 or NSF and ATP5PB and ATP5PD and ATP5MC1 and ATP5ME and ATP5MG and ATP5MF and ATP5PF or ATP5MG and NSF and ATP5MC1 and ATP5MF and ATP5PF and ATP5PD and ATP5ME and ATP5PB or ATP5MG and NSF and ATP5PD and ATP5PB and ATP5MC2 and ATP5MF and ATP5PF and ATP5ME or NSF and ATP5PB and ATP5PD and ATP5PF and ATP5ME and ATP5MG and ATP5MF and ATP5MC3 or ATP5MC2 and NSF and ATP5PF and ATP5PD and ATP5ME and ATP5PB and ATP5MG and ATP5MF or ATP5MG and NSF and ATP5MC1 and ATP5MF and ATP5PB and ATP5PD and ATP5PF and ATP5ME or NSF and ATP5PB and ATP5PD and ATP5ME and ATP5MC3 and ATP5MG and ATP5MF and ATP5PF or NSF and ATP5PB and ATP5PD and ATP5MC1 and ATP5ME and ATP5MG and ATP5PF and ATP5MF or ATP5MG and NSF and ATP5PD and ATP5MF and ATP5PF and ATP5ME and ATP5MC3 and ATP5PB or ATP5MG and NSF and ATP5PD and ATP5MC2 and ATP5MF and ATP5PF and ATP5ME and ATP5PB or ATP5MG and NSF and ATP5MC1 and ATP5PD and ATP5MF and ATP5PF and ATP5ME and ATP5PB or NSF and ATP5PB and ATP5PD and ATP5ME and ATP5MG and ATP5MC2 and ATP5MF and ATP5PF or NSF and ATP5MF and ATP5PF and ATP5PD and ATP5ME and ATP5MC3 and ATP5PB and ATP5MG or ATP5MC3 and NSF and ATP5PF and ATP5PB and ATP5PD and ATP5ME and ATP5MG and ATP5MF or NSF and ATP5PB and ATP5PD and ATP5ME and ATP5MG and ATP5PF and ATP5MC3 and ATP5MF or ATP5MC3 and NSF and ATP5PD and ATP5ME and ATP5PB and ATP5MG and ATP5PF and ATP5MF or ATP5MG and NSF and ATP5MC1 and ATP5PD and ATP5MF and ATP5PB and ATP5PF and ATP5ME or ATP5MG and ATP5MC2 and NSF and ATP5PD and ATP5PB and ATP5MF and ATP5PF and ATP5ME or ATP5MG and ATP5MC2 and NSF and ATP5PD and ATP5MF and ATP5PF and ATP5ME and ATP5PB or ATP5MC2 and NSF and ATP5PB and ATP5PD and ATP5ME and ATP5MG and ATP5PF and ATP5MF or NSF and ATP5MF and ATP5PF and ATP5PD and ATP5MC1 and ATP5ME and ATP5PB and ATP5MG or ATP5MG and NSF and ATP5PD and ATP5MF and ATP5PF and ATP5MC3 and ATP5ME and ATP5PB or ATP5MG and ATP5MC2 and NSF and ATP5PD and ATP5MF and ATP5PB and ATP5PF and ATP5ME or ATP5MG and ATP5MC2 and NSF and ATP5PD and ATP5PB and ATP5PF and ATP5MF and ATP5ME or ATP5MC3 and ATP5MG and NSF and ATP5PD and ATP5PB and ATP5MF and ATP5PF and ATP5ME or ATP5MC3 and NSF and ATP5MF and ATP5PB and ATP5PD and ATP5ME and ATP5MG and ATP5PF or NSF and ATP5PB and ATP5PD and ATP5ME and ATP5MC3 and ATP5MG and ATP5PF and ATP5MF or NSF and ATP5PF and ATP5PD and ATP5ME and ATP5PB and ATP5MG and ATP5MC3 and ATP5MF or ATP5MC2 and NSF and ATP5PD and ATP5PF and ATP5ME and ATP5PB and ATP5MG and ATP5MF or ATP5MG and NSF and ATP5PD and ATP5MF and ATP5PB and ATP5PF and ATP5MC3 and ATP5ME or NSF and ATP5MF and ATP5PB and ATP5PF and ATP5PD and ATP5ME and ATP5MG and ATP5MC3 or NSF and ATP5PD and ATP5ME and ATP5PB and ATP5MG and ATP5PF and ATP5MC3 and ATP5MF or ATP5MG and NSF and ATP5PD and ATP5MF and ATP5PB and ATP5MC1 and ATP5PF and ATP5ME or ATP5MC2 and NSF and ATP5MF and ATP5PB and ATP5PD and ATP5ME and ATP5MG and ATP5PF or ATP5MG and NSF and ATP5PD and ATP5PB and ATP5MF and ATP5PF and ATP5ME and ATP5MC3 or NSF and ATP5MF and ATP5PB and ATP5PD and ATP5ME and ATP5MG and ATP5MC2 and ATP5PF or NSF and ATP5PB and ATP5PD and ATP5ME and ATP5MG and ATP5MC3 and ATP5MF and ATP5PF or ATP5MG and NSF and ATP5PD and ATP5MF and ATP5MC2 and ATP5PB and ATP5PF and ATP5ME or ATP5MG and NSF and ATP5PD and ATP5PF and ATP5MF and ATP5MC1 and ATP5ME and ATP5PB or ATP5MG and NSF and ATP5MC1 and ATP5PD and ATP5PF and ATP5MF and ATP5PB and ATP5ME or NSF and ATP5MF and ATP5PD and ATP5PF and ATP5ME and ATP5MC3 and ATP5PB and ATP5MG or ATP5MG and NSF and ATP5MC1 and ATP5PD and ATP5MF and ATP5PB and ATP5PF and ATP5ME or ATP5MG and NSF and ATP5PD and ATP5MF and ATP5PB and ATP5PF and ATP5ME and ATP5MC3 or NSF and ATP5PD and ATP5PF and ATP5ME and ATP5PB and ATP5MG and ATP5MC2 and ATP5MF or ATP5MC2 and NSF and ATP5MF and ATP5PD and ATP5ME and ATP5PB and ATP5MG and ATP5PF or ATP5MG and NSF and ATP5MC1 and ATP5MF and ATP5PB and ATP5PD and ATP5PF and ATP5ME or ATP5MC3 and NSF and ATP5PB and ATP5PD and ATP5ME and ATP5MG and ATP5PF and ATP5MF or ATP5MG and NSF and ATP5PD and ATP5PB and ATP5MF and ATP5PF and ATP5ME and ATP5MC3 or ATP5MG and NSF and ATP5PD and ATP5MF and ATP5MC1 and ATP5PF and ATP5ME and ATP5PB or ATP5MG and ATP5MC2 and NSF and ATP5PD and ATP5MF and ATP5PB and ATP5PF and ATP5ME or ATP5MG and NSF and ATP5PD and ATP5MF and ATP5PF and ATP5ME and ATP5MC3 and ATP5PB or ATP5MC2 and NSF and ATP5PB and ATP5PD and ATP5ME and ATP5MG and ATP5MF and ATP5PF or ATP5MC3 and NSF and ATP5PB and ATP5PD and ATP5ME and ATP5MG and ATP5MF and ATP5PF or ATP5MC3 and NSF and ATP5MF and ATP5PD and ATP5ME and ATP5PB and ATP5MG and ATP5PF or ATP5MG and NSF and ATP5MC1 and ATP5PF and ATP5MF and ATP5PB and ATP5PD and ATP5ME or ATP5MG and NSF and ATP5MC1 and ATP5MF and ATP5PD and ATP5PF and ATP5ME and ATP5PB or NSF and ATP5MF and ATP5PF and ATP5PB and ATP5PD and ATP5ME and ATP5MC3 and ATP5MG or ATP5MG and NSF and ATP5MC1 and ATP5PD and ATP5PB and ATP5PF and ATP5MF and ATP5ME or NSF and ATP5PF and ATP5PB and ATP5PD and ATP5ME and ATP5MC3 and ATP5MG and ATP5MF or ATP5MG and NSF and ATP5PD and ATP5MC2 and ATP5PB and ATP5PF and ATP5MF and ATP5ME or ATP5MG and NSF and ATP5PD and ATP5MF and ATP5PB and ATP5PF and ATP5ME and ATP5MC3 or ATP5MC3 and NSF and ATP5MF and ATP5PB and ATP5PD and ATP5PF and ATP5ME and ATP5MG or NSF and ATP5MF and ATP5PB and ATP5PF and ATP5PD and ATP5ME and ATP5MC3 and ATP5MG or ATP5MG and NSF and ATP5PD and ATP5MF and ATP5PB and ATP5PF and ATP5MC3 and ATP5ME or ATP5MC3 and ATP5MG and NSF and ATP5PD and ATP5PF and ATP5MF and ATP5ME and ATP5PB or ATP5MG and NSF and ATP5PD and ATP5PB and ATP5PF and ATP5MF and ATP5MC1 and ATP5ME or NSF and ATP5MF and ATP5PB and ATP5PD and ATP5ME and ATP5MG and ATP5PF and ATP5MC3 or ATP5MG and NSF and ATP5MC1 and ATP5PD and ATP5PB and ATP5PF and ATP5MF and ATP5ME or NSF and ATP5PB and ATP5PD and ATP5PF and ATP5ME and ATP5MG and ATP5MC2 and ATP5MF or NSF and ATP5PD and ATP5PF and ATP5MC1 and ATP5ME and ATP5PB and ATP5MG and ATP5MF or NSF and ATP5PD and ATP5ME and ATP5PB and ATP5MG and ATP5MC2 and ATP5MF and ATP5PF or ATP5MC2 and NSF and ATP5PB and ATP5PD and ATP5ME and ATP5MG and ATP5MF and ATP5PF or ATP5MC3 and ATP5MG and NSF and ATP5PD and ATP5MF and ATP5PF and ATP5ME and ATP5PB or ATP5MG and NSF and ATP5MC1 and ATP5PB and ATP5PF and ATP5MF and ATP5PD and ATP5ME or ATP5MG and NSF and ATP5MC1 and ATP5PD and ATP5MF and ATP5PB and ATP5PF and ATP5ME or ATP5MG and NSF and ATP5PD and ATP5PB and ATP5PF and ATP5MF and ATP5MC3 and ATP5ME or NSF and ATP5PB and ATP5PD and ATP5ME and ATP5MG and ATP5MC2 and ATP5PF and ATP5MF or ATP5MG and NSF and ATP5PD and ATP5MF and ATP5MC2 and ATP5PF and ATP5ME and ATP5PB or NSF and ATP5MF and ATP5PB and ATP5PD and ATP5ME and ATP5MC3 and ATP5MG and ATP5PF or NSF and ATP5MF and ATP5PD and ATP5ME and ATP5MC3 and ATP5PB and ATP5MG and ATP5PF or NSF and ATP5MF and ATP5PF and ATP5PD and ATP5ME and ATP5PB and ATP5MG and ATP5MC3 or ATP5MG and NSF and ATP5PD and ATP5PB and ATP5PF and ATP5MF and ATP5MC2 and ATP5ME or ATP5MC3 and NSF and ATP5PD and ATP5ME and ATP5PB and ATP5MG and ATP5MF and ATP5PF or ATP5MG and ATP5MC2 and NSF and ATP5PD and ATP5MF and ATP5PB and ATP5PF and ATP5ME or NSF and ATP5PB and ATP5PD and ATP5ME and ATP5MC3 and ATP5MG and ATP5MF and ATP5PF or ATP5MG and NSF and ATP5PD and ATP5MF and ATP5MC2 and ATP5PB and ATP5PF and ATP5ME or ATP5MC3 and ATP5MG and NSF and ATP5PD and ATP5PB and ATP5PF and ATP5MF and ATP5ME or ATP5MC3 and ATP5MG and NSF and ATP5PD and ATP5PF and ATP5MF and ATP5ME and ATP5PB or ATP5MG and NSF and ATP5PD and ATP5PB and ATP5MF and ATP5PF and ATP5MC1 and ATP5ME or NSF and ATP5PB and ATP5PD and ATP5PF and ATP5MC1 and ATP5ME and ATP5MG and ATP5MF or ATP5MC2 and NSF and ATP5PD and ATP5ME and ATP5PB and ATP5MG and ATP5MF and ATP5PF or ATP5MC2 and NSF and ATP5MF and ATP5PB and ATP5PD and ATP5ME and ATP5MG and ATP5PF or ATP5MG and NSF and ATP5PD and ATP5PB and ATP5MF and ATP5MC1 and ATP5PF and ATP5ME or ATP5MG and NSF and ATP5MC1 and ATP5MF and ATP5PB and ATP5PF and ATP5PD and ATP5ME or ATP5MC3 and ATP5MG and NSF and ATP5PD and ATP5PF and ATP5MF and ATP5PB and ATP5ME or NSF and ATP5PB and ATP5PD and ATP5ME and ATP5MG and ATP5MC2 and ATP5MF and ATP5PF or ATP5MC3 and ATP5MG and NSF and ATP5PD and ATP5PB and ATP5PF and ATP5MF and ATP5ME or ATP5MG and NSF and ATP5PD and ATP5MF and ATP5PF and ATP5ME and ATP5MC3 and ATP5PB or NSF and ATP5PB and ATP5PF and ATP5PD and ATP5MC1 and ATP5ME and ATP5MG and ATP5MF or ATP5MG and NSF and ATP5MC1 and ATP5PD and ATP5MF and ATP5PF and ATP5ME and ATP5PB or ATP5MG and NSF and ATP5PD and ATP5MF and ATP5PB and ATP5PF and ATP5MC1 and ATP5ME or NSF and ATP5MF and ATP5PB and ATP5PD and ATP5MC1 and ATP5ME and ATP5MG and ATP5PF or ATP5MG and ATP5MC2 and NSF and ATP5PD and ATP5PB and ATP5MF and ATP5PF and ATP5ME) | -
complex II reaction for respiratory chain | ubiquinone-10 + FADH2 => Ubiquinol-10 + FAD | mitochondrion | - | - | -
NADH dehydrogenase, mitochondrial | NADH [mitochondrion] + 5 H+ [mitochondrion] + ubiquinone-10 [mitochondrion] => 4 H+ [cytosol] + NAD+ [mitochondrion] + Ubiquinol-10 [mitochondrion] | several | - | (NDUFB9) and (NDUFS2) and (NDUFS1) and (NDUFA12) and (NDUFA6) and (NDUFB3) and (NDUFB4) and (NDUFS6) and (NDUFA3) and (NDUFC2) and (NDUFA1) and (NDUFS7) and (NDUFS8) and (NDUFC1) and (NDUFV3) and (NDUFA10) and (NDUFS5) and (NDUFB10) and (MT-ND3) and (NDUFS3) and (TUSC3) and (MT-ND6) and (MT-ND4L) and (NDUFB6) and (NDUFB1) and (NDUFA7) and (NDUFV1) and (NDUFA5) and (MT-ND4) and (COXFA4) and (NDUFA13) and (NDUFB8) and (NDUFA9) and (NDUFB5) and (NDUFA11) and (NDUFS4) and (NDUFB7) and (MT-ND2) and (NDUFA2) and (NDUFA8) and (NDUFB2) and (NDUFAB1) and (MT-ND1) and (MT-ND5) and (NDUFV2) or (NDUFB9) and (NDUFS2) and (NDUFS1) and (NDUFA6) and (NDUFA12) and (NDUFB3) and (NDUFB4) and (NDUFS6) and (NDUFC2) and (NDUFA3) and (NDUFA1) and (NDUFS7) and (NDUFS8) and (NDUFB6) and (NDUFC1) and (NDUFA10) and (NDUFS5) and (NDUFB10) and (MT-ND3) and (TUSC3) and (NDUFS3) and (MT-ND6) and (MT-ND4L) and (NDUFB1) and (NDUFA7) and (NDUFV1) and (NDUFA5) and (MT-ND4) and (COXFA4) and (NDUFA13) and (NDUFB8) and (NDUFA9) and (NDUFA11) and (NDUFB5) and (NDUFS4) and (NDUFB7) and (MT-ND2) and (NDUFA2) and (NDUFA8) and (NDUFB2) and (MT-ND1) and (NDUFV3) and (NDUFAB1) and (NDUFV2) and (MT-ND5) or (NDUFB9) and (NDUFS2) and (NDUFS1) and (NDUFA6) and (NDUFA12) and (NDUFB3) and (NDUFB4) and (NDUFS6) and (NDUFC2) and (NDUFA3) and (NDUFA1) and (NDUFS7) and (NDUFS8) and (TUSC3) and (NDUFC1) and (NDUFA10) and (NDUFS5) and (MT-ND3) and (NDUFB10) and (NDUFS3) and (MT-ND6) and (NDUFB6) and (MT-ND4L) and (NDUFB1) and (NDUFA7) and (NDUFV1) and (NDUFA5) and (MT-ND4) and (COXFA4) and (NDUFA13) and (NDUFB8) and (NDUFA9) and (NDUFB5) and (NDUFA11) and (NDUFS4) and (NDUFB7) and (MT-ND2) and (NDUFA2) and (NDUFA8) and (NDUFB2) and (MT-ND1) and (NDUFV3) and (NDUFAB1) and (MT-ND5) and (NDUFV2) or (NDUFB9) and (NDUFS2) and (NDUFS1) and (NDUFA12) and (NDUFA6) and (NDUFB3) and (NDUFB4) and (NDUFS6) and (NDUFA3) and (NDUFC2) and (NDUFS7) and (NDUFA1) and (NDUFS8) and (NDUFB6) and (NDUFC1) and (NDUFV3) and (NDUFA10) and (NDUFS5) and (MT-ND3) and (NDUFB10) and (NDUFS3) and (TUSC3) and (MT-ND6) and (MT-ND4L) and (NDUFB1) and (NDUFA7) and (NDUFV1) and (NDUFA5) and (MT-ND4) and (COXFA4) and (NDUFA13) and (NDUFB8) and (NDUFA9) and (NDUFA11) and (NDUFB5) and (NDUFS4) and (NDUFB7) and (MT-ND2) and (NDUFA2) and (NDUFA8) and (NDUFB2) and (MT-ND1) and (NDUFAB1) and (NDUFV2) and (MT-ND5) or (NDUFB9) and (NDUFS2) and (NDUFS1) and (NDUFA12) and (NDUFA6) and (NDUFB3) and (NDUFB4) and (NDUFS6) and (NDUFA3) and (NDUFC2) and (NDUFA1) and (NDUFS7) and (NDUFS8) and (TUSC3) and (NDUFC1) and (NDUFV3) and (NDUFA10) and (NDUFS5) and (NDUFB10) and (MT-ND3) and (NDUFS3) and (MT-ND6) and (NDUFB6) and (MT-ND4L) and (NDUFB1) and (NDUFA7) and (NDUFA5) and (NDUFV1) and (MT-ND4) and (COXFA4) and (NDUFA13) and (NDUFB8) and (NDUFA9) and (NDUFA11) and (NDUFB5) and (NDUFS4) and (MT-ND2) and (NDUFB7) and (NDUFA2) and (NDUFA8) and (NDUFB2) and (NDUFAB1) and (MT-ND1) and (MT-ND5) and (NDUFV2) or (NDUFB9) and (NDUFS2) and (NDUFS1) and (NDUFA12) and (NDUFA6) and (NDUFB3) and (NDUFB4) and (NDUFS6) and (NDUFC2) and (NDUFA3) and (NDUFS7) and (NDUFA1) and (NDUFS8) and (TUSC3) and (NDUFB6) and (NDUFC1) and (NDUFA10) and (NDUFS5) and (NDUFB10) and (MT-ND3) and (NDUFS3) and (MT-ND6) and (MT-ND4L) and (NDUFB1) and (NDUFA7) and (NDUFA5) and (NDUFV1) and (MT-ND4) and (COXFA4) and (NDUFA13) and (NDUFB8) and (NDUFA9) and (NDUFB5) and (NDUFA11) and (NDUFS4) and (MT-ND2) and (NDUFB7) and (NDUFA2) and (NDUFA8) and (NDUFB2) and (MT-ND1) and (NDUFAB1) and (NDUFV3) and (MT-ND5) and (NDUFV2) or (NDUFB9) and (NDUFS2) and (NDUFS1) and (NDUFA6) and (NDUFA12) and (NDUFB3) and (NDUFB4) and (NDUFS6) and (NDUFC2) and (NDUFA3) and (NDUFS7) and (NDUFA1) and (NDUFS8) and (NDUFC1) and (NDUFA10) and (NDUFS5) and (MT-ND3) and (NDUFB10) and (NDUFS3) and (TUSC3) and (MT-ND6) and (NDUFB6) and (MT-ND4L) and (NDUFB1) and (NDUFA7) and (NDUFV1) and (NDUFA5) and (MT-ND4) and (COXFA4) and (NDUFA13) and (NDUFB8) and (NDUFA9) and (NDUFB5) and (NDUFA11) and (NDUFS4) and (NDUFB7) and (MT-ND2) and (NDUFA2) and (NDUFA8) and (NDUFB2) and (NDUFAB1) and (MT-ND1) and (NDUFV3) and (MT-ND5) and (NDUFV2) or (NDUFB9) and (NDUFS2) and (NDUFS1) and (NDUFA6) and (NDUFA12) and (NDUFB3) and (NDUFB4) and (NDUFS6) and (NDUFC2) and (NDUFA3) and (NDUFS7) and (NDUFA1) and (NDUFS8) and (TUSC3) and (NDUFB6) and (NDUFC1) and (NDUFV3) and (NDUFA10) and (NDUFS5) and (MT-ND3) and (NDUFB10) and (NDUFS3) and (MT-ND6) and (MT-ND4L) and (NDUFB1) and (NDUFA7) and (NDUFA5) and (NDUFV1) and (MT-ND4) and (COXFA4) and (NDUFA13) and (NDUFB8) and (NDUFA9) and (NDUFB5) and (NDUFA11) and (NDUFS4) and (NDUFB7) and (MT-ND2) and (NDUFA2) and (NDUFA8) and (NDUFB2) and (NDUFAB1) and (MT-ND1) and (MT-ND5) and (NDUFV2) | -
inorganic diphosphatase | H2O + Diphosphate => H+ + 2 phosphate | mitochondrion | 3.6.1.1 | (PPA2) or (PPA2) or (PPA2) or (PPA2) | -
thioredoxin reductase (NADPH) | H+ + NADPH + Oxidized thioredoxin => NADP+ + Reduced thioredoxin | cytosol | 1.6.4.5, 1.8.1.9 | (TXNRD1) or (TXNRD1) or (TXNRD1) or (TXNRD1) | -
Sn-Glycerol-3-Phosphate: (Acceptor) 2-Oxidoreductase | ubiquinone-10 [mitochondrion] + Glycerol 3-phosphate [cytosol] <=> Ubiquinol-10 [mitochondrion] + Dihydroxyacetone phosphate [cytosol] | several | - | (CFAP410) or (MARK1) or (PFKL) or (PFKM) or (PFKP) | -
cytochrome c oxidase, mitochondrial Complex IV | 7.92 H+ [mitochondrion] + O2 [mitochondrion] + 4 Ferrocytochrome C [mitochondrion] => 4 H+ [cytosol] + 1.96 H2O [mitochondrion] + 4 Ferricytochrome c [mitochondrion] + 0.02 Superoxide anion [mitochondrion] | several | - | (COX8A) and (COX7A2) and (COX5B) and (COX4I1) and (COX8C) and (COX7A2L) and (COX7C) and (MT-CO1) and (COX7B) and (COX6A2) and (COX6C) and (MT-CO2) and (COX5A) and (COX6B2) and (MT-CO3) and (COX7B2) and (COX7A1) and (COX6B1) and (COX4I2) and (COX6A1) | -